Oxidative Phosphorylation in an organism or community that the file does not name
Subsystem of SRR9274759.asm1 (Gibbons-Lab/2021_microbiome_course_data), a genome-scale metabolic model of an organism or community that the file does not name. It holds 25 reactions and 33 genes.
The model file names no subsystems; reactions are grouped by the subsystem or pathway that their identifiers have in BiGG, VMH, KEGG or MetaCyc, so a group may be only a fragment of its pathway.

1. ATP synthase (four protons for one ATP) (periplasm), EC 3.6.3.14
   ADP [cytosol] + 4 H+ [periplasm] + Phosphate [cytosol] <-> ATP [cytosol] + H2O [cytosol] + 3 H+ [cytosol]
   Genes: k141_151_78 or (k141_151_77 and k141_151_78 and k141_151_85) or (k141_151_77 and k141_151_78 and k141_151_82 and k141_151_85)

2. Calcium transport via ABC system, EC 3.6.3.8
   ATP [cytosol] + Calcium [extracellular space] + H2O [cytosol] -> ADP [cytosol] + Calcium [cytosol] + H+ [cytosol] + Phosphate [cytosol]
   Genes: k141_143_54

3. Cytochrome oxidase bd (ubiquinol-8: 2 protons)
   2 H+ [cytosol] + 0.5 O2 [cytosol] + Ubiquinol-8 [cytosol] -> H2O [cytosol] + 2 H+ [extracellular space] + Ubiquinone-8 [cytosol]
   Genes: k141_173_50 or k141_8_16

4. Cytochrome oxidase bd (ubiquinol-8: 2 protons) (periplasm)
   2 H+ [cytosol] + 0.5 O2 [cytosol] + Ubiquinol-8 [cytosol] -> H2O [cytosol] + 2 H+ [periplasm] + Ubiquinone-8 [cytosol]
   Genes: k141_8_16

5. Hydrogenase (ubiquinone-8: 2 protons) (periplasm)
   Hydrogen [cytosol] + 2 H+ [cytosol] + Ubiquinone-8 [cytosol] -> 2 H+ [periplasm] + Ubiquinol-8 [cytosol]
   Genes: k141_1_19

6. L-Lactate dehydrogenase (ubiquinone), EC 1.1.2.3
   L-Lactate + Ubiquinone-8 -> Pyruvate + Ubiquinol-8  (cytosol)
   Genes: k141_8_4

7. NADH dehydrogenase (ubiquinone-8 & 3 protons) (periplasm), EC 1.6.5.3
   4 H+ [cytosol] + NADH [cytosol] + Ubiquinone-8 [cytosol] -> 3 H+ [periplasm] + NAD+ [cytosol] + Ubiquinol-8 [cytosol]
   Genes: (k141_1_11 and k141_1_13 and k141_1_14 and k141_1_15 and k141_1_17 and k141_1_18 and k141_1_19 and k141_1_20) or (k141_1_11 and k141_1_13 and k141_1_14 and k141_1_16 and k141_1_17 and k141_1_18 and k141_1_19 and k141_1_20) or (k141_1_11 and k141_1_13 and k141_1_14 and k141_1_15 and k141_1_16 and k141_1_17 and k141_1_18 and k141_1_19 and k141_1_20)

8. NADH dehydrogenase (demethylmenaquinone-8 & 3 protons) (periplasm), EC 1.6.5.3
   2-Demethylmenaquinone 8 [cytosol] + 4 H+ [cytosol] + NADH [cytosol] -> 2-Demethylmenaquinol 8 [cytosol] + 3 H+ [periplasm] + NAD+ [cytosol]
   Genes: (k141_1_11 and k141_1_13 and k141_1_14 and k141_1_15 and k141_1_17 and k141_1_18 and k141_1_19 and k141_1_20) or (k141_1_11 and k141_1_13 and k141_1_14 and k141_1_15 and k141_1_16 and k141_1_17 and k141_1_18 and k141_1_19 and k141_1_20)

9. NADH dehydrogenase (ubiquinone-8 )
   H+ + NADH + Ubiquinone-8 -> NAD+ + Ubiquinol-8  (cytosol)
   Genes: k141_176_9 or k141_1_11 or (k141_1_11 and k141_1_13 and k141_1_14 and k141_1_15 and k141_1_16 and k141_1_17 and k141_1_18 and k141_1_19)

10. NADH dehydrogenase (demethylmenaquinone-8 & 0 protons)
   2-Demethylmenaquinone 8 + H+ + NADH -> 2-Demethylmenaquinol 8 + NAD+  (cytosol)
   Genes: (k141_1_12 and k141_1_13 and k141_1_17 and k141_1_18 and k141_1_19 and k141_1_20) or (k141_1_11 and k141_1_13 and k141_1_14 and k141_1_15 and k141_1_16 and k141_1_17 and k141_1_18 and k141_1_19)

11. NADPH Quinone Reductase (Ubiquinone-8)
   H+ + NADPH + Ubiquinone-8 -> NADP+ + Ubiquinol-8  (cytosol)
   Genes: k141_176_9

12. NAD transhydrogenase, EC 1.6.1.1, 1.6.1.2, 1.6.1.3
   NAD+ + NADPH -> NADH + NADP+  (cytosol)
   Genes: k141_163_33

13. Nitrite Reductase (NADH), EC 1.7.1.15, 1.7.1.4
   5 H+ + 3 NADH + Nitrite -> 2 H2O + 3 NAD+ + Ammonium  (cytosol)
   Genes: k141_156_7

14. Polyphosphate kinase
   ATP + Phosphate -> ADP + Diphosphate  (cytosol)
   Genes: k141_151_88 or k141_90_17

15. Polyphosphate kinase
   ATP + Diphosphate -> ADP + Inorganic triphosphate  (cytosol)
   Genes: k141_151_88 or k141_90_17

16. Quinol monooxygenase (Ubiquinol-8)
   2 O2 + Ubiquinol-8 -> 2 H+ + 2 Superoxide anion + Ubiquinone-8  (cytosol)

17. Succinate dehyrdogenase
   FADH2 + Ubiquinone-8 -> FAD + Ubiquinol-8  (cytosol)
   Genes: k141_187_12

18. Succinate dehydrogenase (irreversible)
   Ubiquinone-8 + Succinate -> Fumarate + Ubiquinol-8  (cytosol)
   Genes: k141_47_11

19. NAD(P) transhydrogenase (periplasm), EC 1.6.1.1
   2 H+ [periplasm] + NADH [cytosol] + NADP+ [cytosol] -> 2 H+ [cytosol] + NAD+ [cytosol] + NADPH [cytosol]
   Genes: k141_163_33

20. Thioredoxin reductase (NADPH), EC 1.6.4.5, 1.8.1.9
   H+ + NADPH + Oxidized thioredoxin -> NADP+ + Reduced thioredoxin  (cytosol)
   Genes: k141_132_138 or k141_177_9 or k141_38_25 or k141_93_8 or (k141_132_137 and k141_177_9) or (k141_132_138 and k141_177_9) or (k141_149_14 and k141_177_9) or (k141_177_9 and k141_38_25)

21. Cytochrome oxidase bd (menaquinol-8: 2 protons) (periplasm)
   2 H+ [cytosol] + Menaquinol 8 [cytosol] + 0.5 O2 [cytosol] -> H2O [cytosol] + 2 H+ [periplasm] + Menaquinone 8 [cytosol]
   Genes: k141_8_16 or (k141_173_50 and k141_8_16 and k141_91_64)

22. L-Lactate dehydrogenase (menaquinone), EC 1.1.2.3
   L-Lactate + Menaquinone 8 -> Menaquinol 8 + Pyruvate  (cytosol)
   Genes: k141_8_4

23. NADH dehydrogenase (menaquinone-8 & 0 protons)
   H+ + Menaquinone 8 + NADH -> Menaquinol 8 + NAD+  (cytosol)
   Genes: (k141_1_12 and k141_1_13 and k141_1_17 and k141_1_18 and k141_1_19 and k141_1_20) or (k141_1_11 and k141_1_13 and k141_1_14 and k141_1_15 and k141_1_16 and k141_1_17 and k141_1_18 and k141_1_19)

24. NADH dehydrogenase (menaquinone-8 & 3 protons) (periplasm), EC 1.6.5.3
   4 H+ [cytosol] + Menaquinone 8 [cytosol] + NADH [cytosol] -> 3 H+ [periplasm] + Menaquinol 8 [cytosol] + NAD+ [cytosol]
   Genes: (k141_1_11 and k141_1_13 and k141_1_14 and k141_1_15 and k141_1_17 and k141_1_18 and k141_1_19 and k141_1_20) or (k141_1_11 and k141_1_13 and k141_1_14 and k141_1_15 and k141_1_16 and k141_1_17 and k141_1_18 and k141_1_19 and k141_1_20)

25. NADPH Quinone Reductase (Menaquinone-8)
   H+ + Menaquinone 8 + NADPH -> Menaquinol 8 + NADP+  (cytosol)
   Genes: k141_111_6